Cardiolipin Biosynthesis CL(a-13:0/i-16:0/i-12:0/i-15:0)[rac] (PW601037)

Organism: Bos taurus
Category: Metabolic
Propagated by homology from PW455867

Summary:
Cardiolipin (CL) is an important component of the inner mitochondrial membrane where it constitutes about 20% of the total lipid composition. It is essential for the optimal function of numerous enzymes that are involved in mitochondrial energy metabolism (Wikipedia). Cardiolipin biosynthesis occurs mainly in the mitochondria, but there also exists an alternative synthesis route for CDP-diacylglycerol that takes place in the endoplasmic reticulum. This second route may supplement this pathway. All membrane-localized enzymes are coloured dark green in the image. First, dihydroxyacetone phosphate (or glycerone phosphate) from glycolysis is used by the cytosolic enzyme glycerol-3-phosphate dehydrogenase [NAD(+)] to synthesize sn-glycerol 3-phosphate. Second, the mitochondrial outer membrane enzyme glycerol-3-phosphate acyltransferase esterifies an acyl-group to the sn-1 position of sn-glycerol 3-phosphate to form 1-acyl-sn-glycerol 3-phosphate (lysophosphatidic acid or LPA). Third, the enzyme 1-acyl-sn-glycerol-3-phosphate acyltransferase converts LPA into phosphatidic acid (PA or 1,2-diacyl-sn-glycerol 3-phosphate) by esterifying an acyl-group to the sn-2 position of the glycerol backbone. PA is then transferred to the inner mitochondrial membrane to continue cardiolipin synthesis. Fourth, magnesium-dependent phosphatidate cytidylyltransferase catalyzes the conversion of PA into CDP-diacylglycerol. Fifth, CDP-diacylglycerol--glycerol-3-phosphate 3-phosphatidyltransferase synthesizes phosphatidylglycerophosphate (PGP). Sixth, phosphatidylglycerophosphatase and protein-tyrosine phosphatase dephosphorylates PGP to form phosphatidylglycerol (PG). Last, cardiolipin synthase catalyzes the synthesis of cardiolipin by transferring a phosphatidyl group from a second CDP-diacylglycerol to PG. It requires a divalent metal cation cofactor.

Reactions among these elements:
1. Dihydroxyacetone phosphate + NADH => Glycerol 3-phosphate + NAD; catalyst: Glycerol-3-phosphate dehydrogenase [NAD(+)], cytoplasmic (GPD1)
2. Anteisotridecanoyl-CoA + Glycerol 3-phosphate => Coenzyme A + LysoPA(a-13:0/0:0); catalyst: Glycerol-3-phosphate acyltransferase
3. LysoPA(a-13:0/0:0) + Isohexadecanoyl-CoA => PA(a-13:0/i-16:0) + Coenzyme A; catalyst: 1-Acyl-sn-glycerol-3-phosphate acyltransferase epsilon
4. Cytidine triphosphate + PA(a-13:0/i-16:0) => Pyrophosphate + CDP-DG(a-13:0/i-16:0); catalyst: Phosphatidate cytidylyltransferase 2
5. CDP-DG(a-13:0/i-16:0) + Glycerol 3-phosphate => PGP(a-13:0/i-16:0) + Cytidine monophosphate; catalyst: CDP-diacylglycerol--glycerol-3-phosphate 3-phosphatidyltransferase, mitochondrial

Proteins:
Glycerol-3-phosphate dehydrogenase [NAD(+)], cytoplasmic (GPD1, Q5EA88); Glycerol-3-phosphate dehydrogenase [NAD(+)], cytoplasmic (GPD1, Q2HJE6); Phosphatidate cytidylyltransferase 2 (CDS2, A0JNC1); CDP-diacylglycerol--glycerol-3-phosphate 3-phosphatidyltransferase, mitochondrial (PGS1, Q2KJ28); Glycerol-3-phosphate acyltransferase; 1-Acyl-sn-glycerol-3-phosphate acyltransferase epsilon; Phosphatidylglycerophosphatase and protein-tyrosine phosphatase 1; Cardiolipin synthase

Genes in the diagram:
GPAM, AGPAT4, PTPMT1, CRLS1

Metabolites:
Anteisotridecanoyl-CoA; CDP-DG(a-13:0/i-16:0); CDP-DG(i-12:0/i-15:0); Coenzyme A; Cytidine monophosphate; Cytidine triphosphate; Dihydroxyacetone phosphate; Glycerol 3-phosphate; Hydrogen Ion; Isohexadecanoyl-CoA; LysoPA(a-13:0/0:0); NAD; NADH; PA(a-13:0/i-16:0); PG(16:0/16:0); PGP(a-13:0/i-16:0); Phosphate; Pyrophosphate; Water